Nitrogen metabolism in Clostridium botulinum CDC_1436
Subsystem of 1408283.5 (emmamglass/PATHGENN), a genome-scale metabolic model of Clostridium botulinum CDC_1436. It holds 6 reactions and 18 genes.
The model file names no subsystems; reactions are grouped by the subsystem or pathway that their identifiers have in BiGG, VMH, KEGG or MetaCyc, so a group may be only a fragment of its pathway.
The model names genes by KEGG entries, such as cby:CLM_2001. These are probably homologs, not this organism's own genes.

1. ATP:carbamate phosphotransferase (rxn01016_c), EC 2.7.2.2
   Carbamate + ATP <=> ADP + Carbamoylphosphate  (cytosol)
   Genes: cby:CLM_2001 or cbi:CLJ_B2950 or haxi:HAALTHF_04080n or cbi:CLJ_B2824

2. reduced ferredoxin:dinitrogen oxidoreductase (ATP-hydrolysing) (rxn06874_c), EC 1.18.6.1
   N2 + 16 H2O + 16 ATP + 8 Reducedferredoxin <=> 16 ADP + 16 Phosphate + 2 NH3 + 6 H+ + 8 Oxidizedferredoxin + H2  (cytosol)
   Genes: cace:CACET_c14000 or cbi:CLJ_B0762 or mzi:HWN40_01995 or mana:MAMMFC1_00272 or ccl:Clocl_2292

3. ethylnitronate:oxygen 2-oxidoreductase (nitrite-forming) (rxn14250_c), EC 1.13.12.16
   Ethylnitronate + O2 + H+ + FMNH2 <=> H2O + FMN + Acetaldehyde + Nitrite  (cytosol)
   Genes: abut:Ami103574_14870 or cbi:CLJ_B3935 or llg:44548918_01433 or amij:EQM06_11510

4. ammonium-hydroxide:NADP+ oxidoreductase (rxn14028_c), EC 1.7.1.4
   Nitrite + 3 NADH + 4 H+ => NH4OH + H2O + 3 NAD  (cytosol)
   Genes: cbi:CLJ_B1448

5. Hydroxylamine Reductase (Nadh) (rxn27936_c), EC 1.7.1.10, 1.7.99.1
   Hydroxylamine + NADH + 2 H+ => H2O + NAD + NH3  (cytosol)
   Genes: mew:MSWAN_2151 or cbac:JI75_07490 or dto:TOL2_C09830 or cbi:CLJ_B3019

6. Nitrite Reductase (Nad(P)H) (rxn00569_c), EC 1.7.1.4
   2 H2O + 3 NADP + NH3 => 3 NADPH + 4 H+ + Nitrite  (cytosol)

Genes: cby:CLM_2001, cbi:CLJ_B2950, haxi:HAALTHF_04080n, cbi:CLJ_B2824, cace:CACET_c14000, cbi:CLJ_B0762, mzi:HWN40_01995, mana:MAMMFC1_00272, ccl:Clocl_2292, cbi:CLJ_B1448, abut:Ami103574_14870, cbi:CLJ_B3935, llg:44548918_01433, amij:EQM06_11510, mew:MSWAN_2151, cbac:JI75_07490, dto:TOL2_C09830, cbi:CLJ_B3019